One subsystem of 553174.6 (emmamglass/Bacterial_Pathogens_GENRE_Database), a genome-scale metabolic model of Prevotella melaninogenica ATCC 25845: 6 reactions and 5 genes.
The model file names no subsystems; reactions are grouped by the subsystem or pathway that their identifiers have in BiGG, VMH, KEGG or MetaCyc, so a group may be only a fragment of its pathway.
Identifiers like pmz:HMPREF0659_A5379 are KEGG genes, often of other species, which seem to stand in for this genome's matching genes.

1. Fructose-Bisphosphate Aldolase, Putative, EC 4.1.2.13
   Glycerone-phosphate + Glyceraldehyde3-phosphate <-> D-fructose-1,6-bisphosphate  (cytosol)
   Genes: pmz:HMPREF0659_A5379

2. Fructose-1,6-Bisphosphatase, Putative / D-Fructose-1,6-Bisphosphate 1-Phosphohydrolase, Putative / Fbpase, Putative, EC 3.1.3.11
   H2O + D-fructose-1,6-bisphosphate <-> Phosphate + D-fructose-6-phosphate  (cytosol)
   Genes: pmz:HMPREF0659_A6511

3. Phosphofructokinase, EC 2.7.1.11
   ATP + D-fructose-6-phosphate <-> ADP + H+ + D-fructose-1,6-bisphosphate  (cytosol)
   Genes: pmz:HMPREF0659_A6485

4. Formylmethanofuran:(acceptor) oxidoreductase, EC 1.2.99.5
   Formylmethanofuran + H2O + A <-> Methanofuran + CO2 + AH2  (cytosol)
   Genes: afg:AFULGI_00004370

5. rxn07849, EC 1.2.99.5
   H2O + Formylmethanofuran <-> Formate + Methanofuran  (cytosol)
   Genes: afg:AFULGI_00004370

6. 5,10-methylenetetrahydromethanopterin:glycine hydroxymethyltransferase, EC 2.1.2.-, 2.1.2.1
   H4MPT + L-Serine <-> 5,10-Methylenetetrahydromethanopterin + H2O + Glycine  (cytosol)
   Genes: pmz:HMPREF0659_A5624

Genes: pmz:HMPREF0659_A5379, pmz:HMPREF0659_A6511, pmz:HMPREF0659_A6485, afg:AFULGI_00004370, pmz:HMPREF0659_A5624

Subsystem: Methane metabolism